One subsystem of Path2Models BMID000000140377, a genome-scale metabolic model of Sulfurospirillum deleyianum (strain ATCC 51133 / DSM 6946 / 5175): 16 reactions and 17 genes.
The model assigns no subsystems; reactions are grouped by the KEGG pathway of their KEGG reaction, so a group may be only a fragment of its pathway. Arrows are two-way because the pipeline did not curate directions.

- H(+) + hydrogen peroxide + Iminoaspartate <=> dioxygen + L-aspartate(1-) in the intracellular. L-aspartate:oxygen oxidoreductase (EC 1.4.3.16), encoded by Sdel_0593 or MetaCyc_GHVA_614_MONOMER.
- H(+) + H(+) + Iminoaspartate + NADPH <=> L-aspartate(1-) + NADP(+) in the intracellular. L-aspartate:NADP+ oxidoreductase (deaminating) (EC 1.4.1.21), encoded by Sdel_0593.
- H(+) + H(+) + NADH(2-) + Iminoaspartate <=> L-aspartate(1-) + NAD(+) in the intracellular. L-aspartate:NAD+ oxidoreductase (deaminating) (EC 1.4.1.21), encoded by Sdel_0593.
- H(+) + diphosphate(3-) + AMP + NAD(+) <=> NH4(+) + ATP + deamido-NAD(2-) in the intracellular. deamido-NAD+:ammonia ligase (AMP-forming) (EC 6.3.1.5, 6.3.5.1), encoded by Sdel_1348 or MetaCyc_GHVA_1379_MONOMER.
- H(+) + nicotinate beta-D-ribonucleotide + ATP <=> diphosphate(3-) + deamido-NAD(2-) in the intracellular. ATP:nicotinamide-nucleotide adenylyltransferase (EC 2.7.7.1, 2.7.7.18), encoded by Sdel_0420 or MetaCyc_GHVA_434_MONOMER.
- H2O + ATP + deamido-NAD(2-) + L-glutamine zwitterion <=> H(+) + diphosphate(3-) + AMP + NAD(+) + L-glutamate in the intracellular. Deamido-NAD+:L-glutamine amido-ligase (AMP-forming) (EC 6.3.1.5, 6.3.5.1), encoded by Sdel_1348.
- H(+) + ATP + beta-nicotinamide D-ribonucleotide <=> diphosphate(3-) + NAD(+) in the intracellular. ATP:nicotinamide-nucleotide adenylyltransferase (EC 2.7.7.1, 2.7.7.18), encoded by Sdel_0420.
- H(+) + NADP(+) + ADP <=> ATP + NAD(+) in the intracellular. ATP:NAD+ 2'-phosphotransferase (EC 2.7.1.23), encoded by Sdel_0657 or MetaCyc_GHVA_680_MONOMER.
- NADPH + NAD(+) <=> NADH(2-) + NADP(+) in the intracellular. NADPH:NAD+ oxidoreductase (EC 1.6.1.1, 1.6.1.2), encoded by Sdel_0657.
- H2O + NADP(+) <=> NAD(+) + phosphate in the intracellular. NADP+ 2'-phosphohydrolase (EC 3.1.3.-), no gene assigned.
- H2O + NAD(+) <=> 2 H(+) + AMP + beta-nicotinamide D-ribonucleotide in the intracellular. NAD+ phosphohydrolase (EC 3.6.1.22, 3.6.1.9, 6.5.1.2), no gene assigned.
- H2O + beta-nicotinamide D-ribonucleotide <=> beta-nicotinamide D-riboside + phosphate in the intracellular. Nicotinamide ribonucleotide phosphohydrolase (EC 3.1.3.5), encoded by Sdel_0199 or MetaCyc_GHVA_206_MONOMER.
- 2 H(+) + 5-phosphoribosyl diphosphate + quinolinate(2-) <=> diphosphate(3-) + CO(2) + nicotinate beta-D-ribonucleotide in the intracellular. Nicotinate-nucleotide:pyrophosphate phosphoribosyltransferase (carboxylating) (EC 2.4.2.19), encoded by Sdel_0239 or MetaCyc_GHVA_246_MONOMER or MetaCyc_GHVA_834_MONOMER.
- nicotinate beta-D-ribonucleotide + H2O <=> beta-D-ribosylnicotinate + phosphate in the intracellular. Nicotinate D-ribonucleotide phosphohydrolase (EC 3.1.3.5), encoded by Sdel_0199.
- H(+) + nicotinate + 5-phosphoribosyl diphosphate <=> diphosphate(3-) + nicotinate beta-D-ribonucleotide in the intracellular. Nicotinate D-ribonucleotide:diphosphate phosphoribosyltransferase (EC 2.4.2.11), encoded by Sdel_1203 or MetaCyc_GHVA_1233_MONOMER.
- Iminoaspartate + glycerone phosphate <=> 2 H2O + quinolinate(2-) + phosphate in the intracellular. glycerone phosphate:iminosuccinate alkyltransferase (cyclizing) (EC 2.5.1.72), encoded by Sdel_0238 or MetaCyc_GHVA_245_MONOMER.

Subsystem: Nicotinate and nicotinamide metabolism